Alternate Carbon, Ascorbate and Aldarate Metabolism in an organism or community that the file does not name
Subsystem of 1252 (emmaatlls/git_repository_emma), a genome-scale metabolic model of an organism or community that the file does not name. It holds 3 reactions and 1 gene.
The model file names no subsystems; reactions are grouped by the subsystem or pathway that their identifiers have in BiGG, VMH, KEGG or MetaCyc, so a group may be only a fragment of its pathway.

1. 5 dehydro 4 deoxyglucarate dehydratase   decarboxylating (5DH4DGLCD)
   5-Dehydro-4-deoxy-D-glucarate + H+ => 2 5 Dioxopentanoate + CO2 + H2O  (cytosol)

2. Ketoglutarate semialdehyde dehydrogenase (DOPDH)
   2 5 Dioxopentanoate + H2O + NADP+ <=> 2-Oxoglutarate + 2 H+ + NADPH  (cytosol)
   Genes: JKJOLH_02835

3. Galacturonate dehydrogenase (GALURDH)
   D-Galacturonate + H2O + NAD+ <=> D-Galactarate + 2 H+ + NADH  (cytosol)